KBase model GCF_000300295.3, a genome-scale metabolic model of Piscirickettsia salmonis LF-89 = ATCC VR-1361: subsystems with one or two reactions
The model file names no subsystems; reactions are grouped by the subsystem or pathway that their identifiers have in BiGG, VMH, KEGG or MetaCyc, so a group may be only a fragment of its pathway.

Biosynthesis of siderophore group nonribosomal peptides
- H2O + Isochorismate → Pyruvate + 2,3-Dihydroxy-2,3-dihydrobenzoate in the cytosol. Isochorismate pyruvate-hydrolase (EC 3.3.2.1), encoded by PSLF89_RS14925 and PSLF89_RS05725.

Methane metabolism
- ATP + D-fructose-6-phosphate ⇌ ADP + H+ + D-fructose-1,6-bisphosphate in the cytosol. ATP:D-fructose-6-phosphate 1-phosphotransferase (EC 2.7.1.11), encoded by PSLF89_RS02910.
- D-fructose-1,6-bisphosphate ⇌ Glycerone-phosphate + Glyceraldehyde3-phosphate in the cytosol. D-fructose-1,6-bisphosphate D-glyceraldehyde-3-phosphate-lyase (glycerone-phosphate-forming) (EC 4.1.2.13), encoded by PSLF89_RS02650.

Alternate Carbon Metabolism
- H2O + LACT ⇌ D-Glucose + Galactose in the cytosol. Lactose galactohydrolase (EC 3.2.1.108, 3.2.1.23), encoded by PSLF89_RS01995.

superpathway of (Kdo)2-lipid A biosynthesis
- D-Arabinose5-phosphate ⇌ D-Ribulose5-phosphate in the cytosol. D-arabinose-5-phosphate aldose-ketose-isomerase (EC 5.3.1.13), encoded by PSLF89_RS11950.

(aminomethyl)phosphonate degradation
- H2O + PPi → 2 Phosphate + H+ in the cytosol. diphosphate phosphohydrolase (EC 3.6.1.1), encoded by PSLF89_RS02610.

Lipid A-core biosynthesis (E. coli K-12)
- 3 H+ + kdo2-lipid a + ADP-L-glycero-D-manno-heptose ⇌ ADP + heptosyl-kdo2-lipidA in the cytosol. heptosyltransferase I (LPS core synthesis) (EC 2.4.-.-), encoded by PSLF89_RS11675.
- ADP-L-glycero-D-manno-heptose + heptosyl-kdo2-lipidA ⇌ ADP + heptosyl-heptosyl-kdo2-lipidA in the cytosol. heptosyltransferase II (LPS core synthesis) (EC 2.-.-.-), encoded by PSLF89_RS11680.

spermine and spermidine degradation I
- Acetyl-CoA + Spermidine → CoA + H+ + N1-Acetylspermidine in the cytosol. Spermidine acetyltransferase (EC 2.3.1.57), encoded by PSLF89_RS03065.

Transport, Vacuolar
- H2O [cytosol] → H2O [extracellular space]. H2Ot5, no gene assigned.
- L-Glutamate [extracellular space] + H+ [extracellular space] ⇌ L-Glutamate [cytosol] + H+ [cytosol]. GLUt2, encoded by PSLF89_RS01235.

Inositol phosphate metabolism
- H2O + Inositol 1-phosphate → Phosphate + L-Inositol in the cytosol. 1D-myo-Inositol 1-phosphate phosphohydrolase (EC 3.1.3.25), encoded by PSLF89_RS05035.
- H2O + Inositol 4-phosphate → Phosphate + L-Inositol in the cytosol. 1D-myo-Inositol 4-phosphate phosphohydrolase (EC 3.1.3.25), encoded by PSLF89_RS05035.

Purine and Pyrimidine Biosynthesis
- S-Dihydroorotate + Menaquinone 8 → Orotate + Menaquinol 8 in the cytosol. dihydroorotic acid (menaquinone-8) (EC 1.3.3.1), encoded by PSLF89_RS12520.

Cyanoamino acid metabolism
- L-Glutamate + L-3-Cyanoalanine ⇌ H2O + gamma-Glutamyl-beta-cyanoalanine in the cytosol. (5-Glutamyl)-peptide:amino-acid 5-glutamyltransferase (EC 2.3.2.2), encoded by PSLF89_RS06740.

glycerol degradation I
- Glycerol [cytosol] ⇌ Glycerol [extracellular space]. glycerol transport in/out via diffusion reversible, encoded by PSLF89_RS02485.

Teichoic acid biosynthesis
- Isopentenyldiphosphate + all-trans-Hexaprenyl diphosphate → PPi + H+ + all-trans-Heptaprenyl diphosphate in the cytosol. trans-hexaprenyltranstransferase (EC 2.5.1.-, 2.5.1.30), encoded by PSLF89_RS02140.

superpathway of phospholipid biosynthesis I (bacteria)
- Glycerol-3-phosphate + strcoa → CoA + 1-octadecanoyl-sn-glycerol 3-phosphate in the cytosol. acyl-CoA:sn-glycerol-3-phosphate 1-O-acyltransferase (EC 2.3.1.15), encoded by PSLF89_RS04795 and PSLF89_RS11860.

Carbon fixation in photosynthetic organisms
- Sedoheptulose 1,7-bisphosphate ⇌ Glycerone-phosphate + D-Erythrose4-phosphate in the cytosol. Sedoheptulose 1,7-bisphosphate D-glyceraldehyde-3-phosphate-lyase (EC 4.1.2.-, 4.1.2.13), encoded by PSLF89_RS02650.
- D-fructose-6-phosphate + Glyceraldehyde3-phosphate ⇌ D-Xylulose5-phosphate + D-Erythrose4-phosphate in the cytosol. D-Fructose 6-phosphate:D-glyceraldehyde-3-phosphate glycolaldehyde transferase (EC 2.2.1.1), encoded by PSLF89_RS02630.

Peptidoglycan Metabolism
- ATP + NH3 + Undecaprenyl-diphospho-N-acetylmuramoyl-(N-acetylglucosamine)-L-alanyl-D-glutamyl-L-lysyl-D-alanyl-D-alanine → ADP + Phosphate + H+ + Undecaprenyl-diphospho-N-acetylmuramoyl-(N-acetylglucosamine)-L-alanyl-D-glutaminyl-L-lysyl-D-alanyl-D-alanine in the cytosol. Undecaprenyl-diphospho-N-acetylmuramoyl-(N-acetylglucosamine)- (EC 6.3.1.2), encoded by PSLF89_RS14895.

Pentose and glucuronate interconversions
- UTP + Glucose-1-phosphate ⇌ PPi + UDP-glucose in the cytosol. UTP:alpha-D-glucose-1-phosphate uridylyltransferase (EC 2.7.7.9), encoded by PSLF89_RS00505 and PSLF89_RS03235.

Transport, periplasmatic
- H+ [extracellular space] + Uridine [extracellular space] ⇌ H+ [cytosol] + Uridine [cytosol]. Uridine permease, encoded by PSLF89_RS07595.

Lipoic acid metabolism
- ATP + Lipoate ⇌ PPi + Lipoyl-AMP in the cytosol. ATP:lipoate adenylyltransferase (EC 2.7.7.63), encoded by PSLF89_RS07385 and PSLF89_RS07390.

superoxide radicals degradation
- 2 H+ + 2 O2- → O2 + H2O2 in the cytosol. Superoxide:superoxide oxidoreductase (EC 1.15.1.1), encoded by PSLF89_RS08945 or PSLF89_RS03815.

superpathway of chorismate metabolism
- H2O + GTP → Formate + H+ + 7,8-Dihydroneopterin 3'-triphosphate in the cytosol. GTP 7,8-8,9-dihydrolase (EC 3.5.4.16), encoded by PSLF89_RS10055.
- 1-4-Dihydroxy-2-naphthoate + Farnesylfarnesylgeraniol → CO2 + PPi + 2-Demethylmenaquinol 8 in the cytosol. 1,4-dihydroxy-2-naphthoate octaprenyltransferase (EC 2.5.1.74), no gene assigned.

Citric Acid Cycle
- Fumarate + Menaquinol 8 ⇌ Succinate + Menaquinone 8 in the cytosol. fumarate reductase (EC 1.3.99.1), encoded by PSLF89_RS02030 or (PSLF89_RS02025 and PSLF89_RS02020) or (PSLF89_RS02035 and PSLF89_RS02030).
- Fumarate + 2-Demethylmenaquinol 8 ⇌ Succinate + 2-Demethylmenaquinone 8 in the cytosol. fumarate reductase (EC 1.3.99.1), encoded by PSLF89_RS02030 or (PSLF89_RS02025 and PSLF89_RS02020) or (PSLF89_RS02035 and PSLF89_RS02030).

Oxidoreduction of electron transfer metabolites
- NADH [cytosol] + 4.5 H+ [cytosol] + Ubiquinone-8 [cytosol] ⇌ NAD [cytosol] + 3.5 H+ [extracellular space] + Ubiquinol-8 [cytosol]. NADH dehydrogenase (ubiquinone-8 & 3.5 protons) (EC 1.6.5.3), encoded by PSLF89_RS14465 and PSLF89_RS14500 and PSLF89_RS14480 and PSLF89_RS14505 and PSLF89_RS14470 and PSLF89_RS14450 and PSLF89_RS14495 and PSLF89_RS14510 and PSLF89_RS14455 and PSLF89_RS14460 and PSLF89_RS14475 and PSLF89_RS14485.

rubber biosynthesis
- Isopentenyldiphosphate + Farnesyldiphosphate → PPi + H+ + trans,trans,cis-Geranylgeranyl diphosphate in the cytosol. Farnesyl diphosphate:Isopentenyl diphosphate farnesyl cistransferase (EC 2.5.1.-), encoded by PSLF89_RS03620.

D-Glutamine and D-glutamate metabolism
- ATP + L-Alanine + UDP-MurNAc → ADP + Phosphate + H+ + UDP-N-acetylmuramoyl-L-alanine in the cytosol. UDP-N-acetylmuramate:L-alanine ligase (ADP-forming) (EC 6.3.2.8), encoded by PSLF89_RS15625.
- ATP + D-Glutamate + UDP-N-acetylmuramoyl-L-alanine → ADP + Phosphate + H+ + UDP-N-acetylmuramoyl-L-alanyl-D-glutamate in the cytosol. UDP-N-acetylmuramoyl-L-alanine:D-glutamate ligase(ADP-forming) (EC 6.3.2.9), encoded by PSLF89_RS15640.

Starch and sucrose metabolism
- H2O + 6-Phosphosucrose ⇌ D-glucose-6-phosphate + D-Fructose in the cytosol. Sucrose 6-phosphate fructohydrolase (EC 3.2.1.26), encoded by PSLF89_RS04845.

ATP biosynthesis
- ADP [cytosol] + Phosphate [cytosol] + 4 H+ [extracellular space] ⇌ H2O [cytosol] + ATP [cytosol] + 3 H+ [cytosol]. F(1)-ATPase (EC 3.6.3.14, 7.1.2.2), encoded by PSLF89_RS00065 and PSLF89_RS00085 and PSLF89_RS00075 and PSLF89_RS00070 and PSLF89_RS00080.

Butanoate metabolism
- ATP + CoA + Acetoacetate → PPi + AMP + H+ + Acetoacetyl-CoA in the cytosol. Acetoacetate:CoA ligase (AMP-forming) (EC 6.2.1.16), encoded by PSLF89_RS00720 and PSLF89_RS05530.

ophiobolin F biosynthesis
- Isopentenyldiphosphate + Geranylgeranyl diphosphate → PPi + H+ + pendp in the cytosol. geranylgeranyl-diphosphate:isopentenyl-diphosphate transtransferase (EC 2.5.1.81), encoded by PSLF89_RS02140.

aerobic respiration I (cytochrome c)
- Succinate + Ubiquinone-8 ⇌ Fumarate + Ubiquinol-8 in the cytosol. fumarate reductase complex (i.e. FRD, involved in anaerobic respiration, repressed in aerobic respiration) (EC 1.3.5.1, 1.3.99.1), encoded by PSLF89_RS02030 or (PSLF89_RS02025 and PSLF89_RS02020) or (PSLF89_RS02035 and PSLF89_RS02030).

Quinone Biosynthesis
- Isopentenyldiphosphate + pendp → PPi + H+ + all-trans-Hexaprenyl diphosphate in the cytosol. PPTT (EC 2.5.1.-, 2.5.1.33), encoded by PSLF89_RS02140.

Glycerolipid metabolism
- ATP + Glycerol ⇌ ADP + H+ + Glycerol-3-phosphate in the cytosol. ATP:glycerol 3-phosphotransferase (EC 2.7.1.30), encoded by PSLF89_RS05760.

long-chain fatty acid activation
- ATP + CoA + ocdca → PPi + AMP + H+ + strcoa in the cytosol. acyl-coenzyme A ligase (EC 6.2.1.3), encoded by PSLF89_RS05530 and PSLF89_RS00720.
- ATP + CoA + Myristic acid → PPi + AMP + H+ + Myristoyl-CoA in the cytosol. acyl-coenzyme A ligase (EC 6.2.1.3), encoded by PSLF89_RS00720 and PSLF89_RS05530.

Valine, leucine, and isoleucine metabolism
- NAD + 3-Hydroxyisobutyrate ⇌ NADH + H+ + 3-Oxo-2-methylpropanoate in the cytosol. 3-Hydroxy-2-methylpropanoate:NAD+ oxidoreductase (EC 1.1.1.31), encoded by PSLF89_RS09005.
- NAD + 2-Isopropylmalate → NADH + CO2 + 4MOP in the cytosol. 3-isopropylmalate dehydrogenase, no gene assigned.

Carbon fixation pathways in prokaryotes
- Fumarate + FADH2 → FAD + Succinate + H+ in the cytosol. Succinate:(acceptor) oxidoreductase (EC 1.3.99.1), encoded by PSLF89_RS02020 or PSLF89_RS02025 or (PSLF89_RS02035 and PSLF89_RS02030).

superpathway of cytosolic glycolysis (plants), pyruvate dehydrogenase and TCA cycle
- NAD + CoA + 2-Oxoglutarate ⇌ NADH + CO2 + Succinyl-CoA in the cytosol. 2-Oxoglutarate dehydrogenase complex (EC 1.2.1.M9, 1.2.4.2, 1.8.1.4), encoded by PSLF89_RS02040 or PSLF89_RS02045.

Channel-type facilitator
- H+ [extracellular space] + K+ [cytosol] ⇌ H+ [cytosol] + K+ [extracellular space]. potassium transport out via proton antiport (EC 2.A.37.-.-), encoded by PSLF89_RS15365 or PSLF89_RS15370.

Nucleotide Metabolism
- AMP + Triphosphate ⇌ ADP + PPi in the cytosol. adenylate kinase (Inorganic triphosphate), encoded by PSLF89_RS04965.

Aminobenzoate degradation
- H2O + 4-Nitrophenyl phosphate → Phosphate + PNP in the cytosol. 4-Nitrophenyl phosphate phosphohydrolase (EC 3.1.3.1, 3.1.3.2, 3.1.3.41), encoded by PSLF89_RS05970.

superpathway of histidine, purine, and pyrimidine biosynthesis
- S-Dihydroorotate + Ubiquinone-8 → Orotate + Ubiquinol-8 in the cytosol. (S)-dihydroorotate:quinone oxidoreductase (EC 1.3.3.1, 1.3.5.2), encoded by PSLF89_RS12520.

sedoheptulose bisphosphate bypass
- ATP + Sedoheptulose7-phosphate ⇌ ADP + H+ + Sedoheptulose 1,7-bisphosphate in the cytosol. ATP:Sedoheptulose 7-phosphate 1-phosphotransferase (EC 2.7.1.11), encoded by PSLF89_RS02910.

superpathway of purine nucleotides de novo biosynthesis II
- ATP + Formate + GAR → ADP + Phosphate + H+ + N-Formyl-GAR in the cytosol. glycinamide ribonucleotide transformylase (EC 2.1.2.-), encoded by PSLF89_RS06700.

Benzoate degradation
- H2O + 3-oxoadipate-enol-lactone → H+ + 3-Oxoadipate in the cytosol. 4-Carboxymethylbut-3-en-4-olide enol-lactonohydrolase (EC 3.1.1.24), encoded by PSLF89_RS08555.

Fatty acid activation
- ATP + CoA + octadecenoate → PPi + AMP + Octadecenoyl-CoA in the cytosol. fatty-acid--CoA ligase (octadecenoate), encoded by PSLF89_RS05530 and PSLF89_RS00720.

Threonine and Lysine Metabolism
- NADPH + NH3 + 2 H+ + tetrahydrodipicolinate → NADP + meso-2,6-Diaminopimelate in the cytosol. diaminopimelate dehydrogenase, no gene assigned.

Fatty acid synthesis
- 16 NADPH + 15 H+ + Acetoacetyl-ACP + 7 Malonyl-acyl-carrierprotein- → 8 H2O + 16 NADP + 7 CO2 + 7 ACP + Octadecanoyl-ACP in the cytosol. Fatty acid biosynthesis (n-C18:0), no gene assigned.

Lipids
- 12 NADPH + Acetyl-CoA + 17 H+ + 6 Malonyl-CoA → 5 H2O + 12 NADP + 7 CoA + 6 CO2 + Myristic acid in the cytosol. b-ketoacyl synthetase (n-C14:0), no gene assigned.

L-valine degradation I
- NADH + CO2 + Isobutyryl-CoA → NAD + CoA + 3-Methyl-2-oxobutanoate in the cytosol. 3-methyl-2-oxobutanoate:NAD+ oxidoreductase (CoA-mehtylpropanoylating) (EC 1.2.1.25), no gene assigned.

Toluene degradation
- H2O + NADP + p-Hydroxybenzaldehyde → NADPH + 2 H+ + 4-Hydroxybenzoate in the cytosol. 4-Hydroxybenzaldehyde:NADP+ oxidoreductase (EC 1.2.1.7), no gene assigned.

L-lysine biosynthesis I
- Pyruvate + L-Aspartate4-semialdehyde → 2 H2O + H+ + Dihydrodipicolinate in the cytosol. L-Aspartate-4-semialdehyde hydro-lyase (adding pyruvate and cyclizing) (EC 4.2.1.52), no gene assigned.

L-isoleucine degradation I
- NADH + CO2 + 2-Methylbutyryl-CoA → NAD + CoA + 3MOP in the cytosol. (S)-3-methyl-2-oxopentanoate:NAD+ 2-oxidoreductase (CoA-methylbutanoylating) (EC 1.2.1.-, 1.2.1.25), no gene assigned.

Valine, leucine and isoleucine biosynthesis
- H2O + Acetyl-CoA + 3-Methyl-2-oxobutanoate → CoA + H+ + 2-Isopropylmalate in the cytosol. acetyl-CoA:3-methyl-2-oxobutanoate C-acetyltransferase (thioester-hydrolysing, carboxymethyl-forming) (EC 2.3.3.13, 4.1.3.12), no gene assigned.